One subsystem of AGORA2 Campylobacter ureolyticus RIGS 9880, a genome-scale metabolic model of Campylobacter ureolyticus RIGS 9880, version 2.01: 3 reactions and 2 genes.

- 6,7-dihydrobiopterin + H+ + NADH → NAD+ + 5,6,7,8-tetrahydrobiopterin in the cytosol. 6, 7-Dihydropteridine Reductase (EC 1.5.1.34), encoded by CUREO_RS07545. MetaNetX MNXR97436.
- GTP + H2O → 7,8-dihydroneopterin 3-triphosphate(4-) + Formate + H+ in the cytosol. GTP Cyclohydrolase I (EC 3.5.4.16), encoded by CUREO_RS07805. Rhea 17476; KEGG R00424; MetaNetX MNXR100453.
- 6,7-dihydrobiopterin + H+ + NADPH → NADP+ + 5,6,7,8-tetrahydrobiopterin in the cytosol. NADPH:6, 7-Dihydropteridine Oxidoreductase Ec:1.5.1.34, encoded by CUREO_RS07545. MetaNetX MNXR105334.

Subsystem: Tetrahydrobiopterin metabolism